Path2Models BMID000000140935: Sulfur metabolism
Organism: Oceanobacillus iheyensis (strain DSM 14371 / JCM 11309 / KCTC 3954 / HTE831)
14 reactions and 22 genes.
The model assigns no subsystems; reactions are grouped by the KEGG pathway of their KEGG reaction, so a group may be only a fragment of its pathway. Arrows are two-way because the pipeline did not curate directions.

1. O3-acetyl-L-serine:hydrogen-sulfide 2-amino-2-carboxyethyltransferase (MNXR30965_i), EC 2.5.1.47, 2.5.1.49, 2.5.1.65, 4.2.99.8
   acetate + L-cysteine zwitterion ⇌ O-acetyl-L-serine zwitterion + hydrogen sulfide  (intracellular)
   Genes: OB0084 or OB1108 or OB1703 or MetaCyc_GI2A_87_MONOMER or MetaCyc_GI2A_1184_MONOMER or MetaCyc_GI2A_1782_MONOMER

2. acetyl-CoA:L-serine O-acetyltransferase (MNXR4808_i), EC 2.3.1.30
   CoA + O-acetyl-L-serine zwitterion ⇌ acetyl-CoA(4-) + L-serine  (intracellular)
   Genes: OB0098 or MetaCyc_GI2A_128_MONOMER

3. O4-succinyl-L-homoserine:hydrogen sulfide S-(3-amino-3-carboxypropyl)transferase (MNXR32404_i), EC 2.5.1.-, 2.5.1.48, 4.2.99.9
   O-succinyl-L-homoserinate(1-) + hydrogen sulfide ⇌ homocysteine zwitterion + succinate(2-)  (intracellular)
   Genes: OB2949

4. hydrogen-sulfide:NADP+ oxidoreductase (MNXR32737_i), EC 1.8.1.2, 1.8.2.2
   3 H2O + 3 NADP(+) + hydrogen sulfide ⇌ 3 H(+) + 3 NADPH + HSO(3)(-)  (intracellular)
   Genes: OB1653 or OB1654 or MetaCyc_GI2A_1732_MONOMER or MetaCyc_GI2A_1733_MONOMER

5. adenosine 3',5'-bisphosphate,sulfite:oxidized-thioredoxin oxidoreductase (3'-phosphoadenosine-5'-phosphosulfate -forming) (MNXR4102_i), EC 1.8.4.8
   H(+) + thioredoxin disulfide + adenosine 3',5'-bisphosphate + HSO(3)(-) ⇌ thioredoxin + 3'-phosphoadenosine-5'-phosphosulfate  (intracellular)
   Genes: OB1652 or MetaCyc_GI2A_1731_MONOMER

6. ATP:adenylylsulfate 3'-phosphotransferase (MNXR513_i), EC 2.7.1.25
   H(+) + 3'-phosphoadenosine-5'-phosphosulfate + ADP ⇌ adenosine 5'-phosphosulfate + ATP  (intracellular)
   Genes: OB1661 or MetaCyc_GI2A_1740_MONOMER

7. ATP:sulfate adenylyltransferase (MNXR4764_i), EC 2.7.7.4
   H(+) + ATP + sulfate ⇌ diphosphate(3-) + adenosine 5'-phosphosulfate  (intracellular)
   Genes: OB1659 or MetaCyc_GI2A_1738_MONOMER

8. 3'-Phospho-5'-adenylyl sulfate 3'-phosphohydrolase (MNXR966_i), EC 3.1.3.7
   H2O + 3'-phosphoadenosine-5'-phosphosulfate ⇌ adenosine 5'-phosphosulfate + phosphate  (intracellular)
   Genes: OB1661

9. ADP:sulfate adenylyltransferase (MNXR4859_i), EC 2.7.7.5
   H(+) + sulfate + ADP ⇌ adenosine 5'-phosphosulfate + phosphate  (intracellular)
   Genes: OB1659

10. Adenylylsulfate sulfohydrolase (MNXR5457_i), EC 3.6.2.1
   H2O + adenosine 5'-phosphosulfate ⇌ 2 H(+) + AMP + sulfate  (intracellular)
   Genes: OB1659

11. Hydrogen-sulfide:ferredoxin oxidoreductase (MNXR56739_i), EC 1.8.7.1
   8 H(+) + 3 reduced ferredoxin + HSO(3)(-) ⇌ 3 oxidized ferredoxin + 3 H2O + hydrogen sulfide  (intracellular)
   Genes: OB1653 or OB1654

12. hydrogen-sulfide:acceptor oxidoreductase (MNXR56720_i), EC 1.8.99.1
   3 H2O + hydrogen sulfide + an oxidized electron acceptor ⇌ 6 H(+) + AH2 + HSO(3)(-)  (intracellular)
   Genes: OB1653 or OB1654

13. thiosulfate:cyanide sulfurtranserase (MNXR1326_i), EC 2.8.1.1
   H(+) + hydrogen cyanide + trioxidosulfanidosulfate(1-) ⇌ H(+) + isothiocyanic acid + HSO(3)(-)  (intracellular)
   Genes: MetaCyc_GI2A_577_MONOMER or MetaCyc_GI2A_3282_MONOMER

14. Succinyl-CoA:L-homoserine O-succinyltransferase (MNXR3051_i), EC 2.3.1.46
   CoA + O-succinyl-L-homoserinate(1-) ⇌ L-homoserine zwitterion + succinyl-CoA(5-)  (intracellular)
   Genes: OB0438

Genes: OB1659, MetaCyc_GI2A_1738_MONOMER, OB1661, MetaCyc_GI2A_1740_MONOMER, OB2949, OB0084, OB1108, OB1703, MetaCyc_GI2A_87_MONOMER, MetaCyc_GI2A_1184_MONOMER, MetaCyc_GI2A_1782_MONOMER, OB0098, MetaCyc_GI2A_128_MONOMER, OB0438, OB1652, MetaCyc_GI2A_1731_MONOMER, OB1653, OB1654, MetaCyc_GI2A_1732_MONOMER, MetaCyc_GI2A_1733_MONOMER, MetaCyc_GI2A_577_MONOMER, MetaCyc_GI2A_3282_MONOMER